Pathway: Lysine biosynthesis - Psychrobacillus sp. INOP01
KEGG pathway psyb00300
Organism: Psychrobacillus sp. INOP01 (Prokaryotes > Bacteria > Bacilli > Psychrobacillus)
Projected from a reference pathway through KEGG orthologs, so not all of it need apply to this organism.
Class: Metabolism > Amino acid metabolism

## Lysine biosynthesis, acetyl-DAP pathway, aspartate => lysine (module M00525, complete in this genome)
(1) L-Aspartate => 4-Phospho-L-aspartate. ATP + L-Aspartate <=> ADP + 4-Phospho-L-aspartate (R00480, EC 2.7.2.4). Catalysed by aspartate kinase: KD050_17015, KD050_03025, KD050_06290.
(2) 4-Phospho-L-aspartate => L-Aspartate 4-semialdehyde. L-Aspartate 4-semialdehyde + Orthophosphate + NADP+ <=> 4-Phospho-L-aspartate + NADPH + H+ (R02291, EC 1.2.1.11). Catalysed by aspartate-semialdehyde dehydrogenase: KD050_17890.
(3) L-Aspartate 4-semialdehyde => (2S,4S)-4-Hydroxy-2,3,4,5-tetrahydrodipicolinate. L-Aspartate 4-semialdehyde + Pyruvate <=> (2S,4S)-4-Hydroxy-2,3,4,5-tetrahydrodipicolinate + H2O (R10147, EC 4.3.3.7). Catalysed by 4-hydroxy-tetrahydrodipicolinate synthase: dapA (KD050_06680), dapA (KD050_17895).
(4) (2S,4S)-4-Hydroxy-2,3,4,5-tetrahydrodipicolinate => 2,3,4,5-Tetrahydrodipicolinate. 2,3,4,5-Tetrahydrodipicolinate + NAD+ + H2O <=> (2S,4S)-4-Hydroxy-2,3,4,5-tetrahydrodipicolinate + NADH + H+ (R04198, EC 1.17.1.8). Catalysed by 4-hydroxy-tetrahydrodipicolinate reductase: KD050_19495. Alternatively: 2,3,4,5-Tetrahydrodipicolinate + NADP+ + H2O <=> (2S,4S)-4-Hydroxy-2,3,4,5-tetrahydrodipicolinate + NADPH + H+ (R04199, EC 1.17.1.8). Catalysed by 4-hydroxy-tetrahydrodipicolinate reductase: KD050_19495.
(5) 2,3,4,5-Tetrahydrodipicolinate => N-Acetyl-L-2-amino-6-oxopimelate. 2,3,4,5-Tetrahydrodipicolinate + Acetyl-CoA + H2O <=> N-Acetyl-L-2-amino-6-oxopimelate + CoA (R04364, EC 2.3.1.89). Catalysed by tetrahydrodipicolinate N-acetyltransferase: dapD (KD050_09005).
(6) N-Acetyl-L-2-amino-6-oxopimelate => N6-Acetyl-LL-2,6-diaminoheptanedioate. N6-Acetyl-LL-2,6-diaminoheptanedioate + 2-Oxoglutarate <=> N-Acetyl-L-2-amino-6-oxopimelate + L-Glutamate (R04467, EC 2.6.1.-). Catalysed by aminotransferase: KD050_15880.
(7) N6-Acetyl-LL-2,6-diaminoheptanedioate <=> LL-2,6-Diaminoheptanedioate. N6-Acetyl-LL-2,6-diaminoheptanedioate + H2O <=> Acetate + LL-2,6-Diaminoheptanedioate (R02733, EC 3.5.1.47). Catalysed by N-acetyldiaminopimelate deacetylase: KD050_09000.
(8) LL-2,6-Diaminoheptanedioate <=> meso-2,6-Diaminoheptanedioate (R02735, EC 5.1.1.7). Catalysed by diaminopimelate epimerase: KD050_06365.
(9) meso-2,6-Diaminoheptanedioate => L-Lysine. meso-2,6-Diaminoheptanedioate <=> L-Lysine + CO2 (R00451, EC 4.1.1.20). Catalysed by diaminopimelate decarboxylase: lysA (KD050_19195), KD050_04585.

## Lysine biosynthesis, succinyl-DAP pathway, aspartate => lysine (module M00016, partly present)
(1) L-Aspartate => 4-Phospho-L-aspartate. Reaction R00480 (KD050_17015, KD050_03025, KD050_06290), as in step 1 of module M00525.
(2) 4-Phospho-L-aspartate => L-Aspartate 4-semialdehyde. Reaction R02291 (KD050_17890), as in step 2 of module M00525.
(3) L-Aspartate 4-semialdehyde => (2S,4S)-4-Hydroxy-2,3,4,5-tetrahydrodipicolinate. Reaction R10147 (dapA), as in step 3 of module M00525.
(4) (2S,4S)-4-Hydroxy-2,3,4,5-tetrahydrodipicolinate => 2,3,4,5-Tetrahydrodipicolinate. Reaction R04198 (KD050_19495), as in step 4 of module M00525. Alternatively: Reaction R04199 (KD050_19495), as in step 4 of module M00525.
(5) 2,3,4,5-Tetrahydrodipicolinate => N-Succinyl-2-L-amino-6-oxoheptanedioate. Reaction R04365. No gene is listed for this step.
(6) N-Succinyl-2-L-amino-6-oxoheptanedioate <=> N-Succinyl-LL-2,6-diaminoheptanedioate. N-Succinyl-LL-2,6-diaminoheptanedioate + 2-Oxoglutarate <=> N-Succinyl-2-L-amino-6-oxoheptanedioate + L-Glutamate (R04475, EC 2.6.1.17). Catalysed by acetylornithine/N-succinyldiaminopimelate aminotransferase: KD050_14715.
(7) N-Succinyl-LL-2,6-diaminoheptanedioate => LL-2,6-Diaminoheptanedioate. N-Succinyl-LL-2,6-diaminoheptanedioate + H2O <=> Succinate + LL-2,6-Diaminoheptanedioate (R02734, EC 3.5.1.18). Catalysed by succinyl-diaminopimelate desuccinylase: pepV (KD050_03760), KD050_06235.
(8) LL-2,6-Diaminoheptanedioate <=> meso-2,6-Diaminoheptanedioate. Reaction R02735 (KD050_06365), as in step 8 of module M00525.
(9) meso-2,6-Diaminoheptanedioate => L-Lysine. Reaction R00451 (lysA, KD050_04585), as in step 9 of module M00525.

## Further reactions
- 2,3,4,5-Tetrahydrodipicolinate <=> LL-2,6-Diaminoheptanedioate. LL-2,6-Diaminoheptanedioate + 2-Oxoglutarate <=> 2,3,4,5-Tetrahydrodipicolinate + L-Glutamate + H2O (R07613, EC 2.6.1.83). Catalysed by LL-diaminopimelate aminotransferase: KD050_09170.
- meso-2,6-Diaminoheptanedioate => UDP-N-acetylmuramoyl-L-alanyl-gamma-D-glutamyl-meso-2,6-diaminopimelate. ATP + UDP-N-acetylmuramoyl-L-alanyl-D-glutamate + meso-2,6-Diaminoheptanedioate <=> ADP + Orthophosphate + UDP-N-acetylmuramoyl-L-alanyl-gamma-D-glutamyl-meso-2,6-diaminopimelate (R02788, EC 6.3.2.13). Catalysed by UDP-N-acetylmuramoyl-L-alanyl-D-glutamate--2,6-diaminopimelate ligase: murE (KD050_10285), KD050_17020, KD050_01535.
- UDP-N-acetylmuramoyl-L-alanyl-gamma-D-glutamyl-meso-2,6-diaminopimelate => UDP-N-acetylmuramoyl-L-alanyl-D-glutamyl-6-carboxy-L-lysyl-D-alanyl-D-alanine. ATP + UDP-N-acetylmuramoyl-L-alanyl-gamma-D-glutamyl-meso-2,6-diaminopimelate + D-Alanyl-D-alanine <=> ADP + Orthophosphate + UDP-N-acetylmuramoyl-L-alanyl-D-glutamyl-6-carboxy-L-lysyl-D-alanyl-D-alanine (R04617, EC 6.3.2.10). Catalysed by UDP-N-acetylmuramoyl-tripeptide--D-alanyl-D-alanine ligase: KD050_08220, KD050_12190, KD050_12200, KD050_12220.
- L-Homoserine <=> L-Aspartate 4-semialdehyde. L-Homoserine + NAD+ <=> L-Aspartate 4-semialdehyde + NADH + H+ (R01773, EC 1.1.1.3). Catalysed by homoserine dehydrogenase: KD050_11915.
- L-Homoserine <=> L-Aspartate 4-semialdehyde. L-Homoserine + NADP+ <=> L-Aspartate 4-semialdehyde + NADPH + H+ (R01775, EC 1.1.1.3). Catalysed by homoserine dehydrogenase: KD050_11915.

## Compounds on the reference map, across all species
Acetyl-CoA; 2-Oxoglutarate; L-Lysine; L-Aspartate; L-Homoserine; 2-Oxoadipate; L-Aspartate 4-semialdehyde; N6-(L-1,3-Dicarboxypropyl)-L-lysine; LL-2,6-Diaminoheptanedioate; meso-2,6-Diaminoheptanedioate; L-2-Aminoadipate; (R)-2-Hydroxybutane-1,2,4-tricarboxylate; 4-Phospho-L-aspartate; L-2-Amino-6-oxoheptanedioate; 2,3,4,5-Tetrahydrodipicolinate; (Z)-But-1-ene-1,2,4-tricarboxylate; L-2-Aminoadipate 6-semialdehyde; N6-Acetyl-LL-2,6-diaminoheptanedioate; N-Succinyl-LL-2,6-diaminoheptanedioate; N-Succinyl-2-L-amino-6-oxoheptanedioate; UDP-N-acetylmuramoyl-L-alanyl-gamma-D-glutamyl-meso-2,6-diaminopimelate; UDP-N-acetylmuramoyl-L-alanyl-D-glutamyl-6-carboxy-L-lysyl-D-alanyl-D-alanine; alpha-Aminoadipoyl-S-acyl enzyme; N-Acetyl-L-2-amino-6-oxopimelate; L-2-Aminoadipate adenylate; Homoisocitrate; L-Pyrrolysine; LysW-gamma-L-alpha-aminoadipate; LysW-gamma-L-alpha-aminoadipyl 6-phosphate; LysW-gamma-L-alpha-aminoadipate 6-semialdehyde; LysW-gamma-L-lysine; (2S,4S)-4-Hydroxy-2,3,4,5-tetrahydrodipicolinate; (2R,3R)-3-Methylornithine; (2R,3R)-3-Methylornithinyl-N6-lysine; (2R,3R)-3-Methylglutamyl-5-semialdehyde-N6-lysine

## Modules complete in this genome
- Lysine biosynthesis, DAP aminotransferase pathway, aspartate => lysine (M00527)
- Lysine biosynthesis, acetyl-DAP pathway, aspartate => lysine (M00525)

## Related pathways
- Glycolysis / Gluconeogenesis; Citrate cycle (TCA cycle); Alanine, aspartate and glutamate metabolism; Glycine, serine and threonine metabolism; Lysine degradation; Peptidoglycan biosynthesis; Pyruvate metabolism
